S66_minglc_871_04-11-2021 (andreas-wagner-uzh/community-assembly-2022): Steroid hormone biosynthesis
Organism: an organism or community that the file does not name
3 reactions.
The model file names no subsystems; reactions are grouped by the subsystem or pathway that their identifiers have in BiGG, VMH, KEGG or MetaCyc, so a group may be only a fragment of its pathway.

reaction | equation | compartment | EC | gene rule | PMID
R08516: 17alpha-Hydroxypregnenolone acetaldehyde-lyase | 17alpha-Hydroxypregnenolone <=> Acetaldehyde + DHA | cytosol | - | - | -
R03405: 3'-phosphoadenylylsulfate:alcohol sulfotransferase | 3-phosphoadenylylsulfate + DHA => Adenosine 3-5-bisphosphate + Dehydroepiandrosterone sulfate | cytosol | - | - | -
R04682: Estriol:NADP+ 17-oxidoreductase | NADP + Estriol <=> NADPH + H+ + 16alpha-Hydroxyestrone | cytosol | - | - | -